# De Novo Triacylglycerol Biosynthesis TG(a-21:0/i-14:0/i-18:0) (SMP0038468, PW039372)

Organism: Homo sapiens
Category: Metabolite Pathway / Metabolic

## Description
A triglyceride (TG, triacylglycerol, TAG, or triacylglyceride) is an ester derived from glycerol and three fatty acids. Triglycerides are the main constituents of body fat in humans and other animals, as well as vegetable fat. They are also present in the blood to enable the bidirectional transference of adipose fat and blood glucose from the liver, and are a major component of human skin oils. (Wikipedia) De novo biosynthesis of triglycerides is also known as the phosphatidic acid pathway, and it is mainly associated with the liver and adipose tissue. All membrane-localized enzymes are coloured dark green in the image. First, dihydroxyacetone phosphate (or glycerone phosphate) from glycolysis is used by the cytosolic enzyme glycerol-3-phosphate dehydrogenase [NAD(+)] to synthesize sn-glycerol 3-phosphate. Second, the mitochondrial outer membrane enzyme glycerol-3-phosphate acyltransferase esterifies an acyl-group to the sn-1 position of sn-glycerol 3-phosphate to form 1-acyl-sn-glycerol 3-phosphate (lysophosphatidic acid or LPA). The next three steps are localized to the endoplasmic reticulum membrane. The enzyme 1-acyl-sn-glycerol-3-phosphate acyltransferase converts LPA into phosphatidic acid (1,2-diacyl-sn-glycerol 3-phosphate) by esterifying an acyl-group to the sn-2 position of the glycerol backbone. Next, magnesium-dependent phosphatidate phosphatase catalyzes the conversion of phosphatidic acid into diacylglycerol. Last, the enzyme diacylglycerol O-acyltransferase synthesizes triacylglycerol from diacylglycerol and a fatty acyl-CoA.

## Proteins
Glycerol-3-phosphate acyltransferase 1, mitochondrial (GPAM, Q9HCL2); Glycerol-3-phosphate dehydrogenase [NAD(+)], cytoplasmic (GPD1, P21695); 1-acyl-sn-glycerol-3-phosphate acyltransferase alpha (AGPAT1, Q99943); Diacylglycerol O-acyltransferase 1 (DGAT1, O75907); Phosphatidate phosphatase LPIN1 (LPIN1, Q14693)

## Metabolites
Anteisoheneicosanoyl-CoA; Coenzyme A; DG(a-21:0/i-14:0/0:0); Dihydroxyacetone phosphate; Glycerol 3-phosphate; Hydrogen Ion; Isooctadecanoyl-CoA; Isotetradecanoyl-CoA; LPA(a-21:0/0:0); NAD; NADH; PA(a-21:0/i-14:0); Phosphate; TG(a-21:0/i-14:0/i-18:0); Water

## Steps
1. NADH + Dihydroxyacetone phosphate + Hydrogen Ion => NAD + Glycerol 3-phosphate; catalysed by Glycerol-3-phosphate dehydrogenase [NAD(+)], cytoplasmic (GPD1)
2. Anteisoheneicosanoyl-CoA + Glycerol 3-phosphate => Coenzyme A + LPA(a-21:0/0:0); catalysed by Glycerol-3-phosphate acyltransferase 1, mitochondrial (GPAM)
3. Isotetradecanoyl-CoA + LPA(a-21:0/0:0) => Coenzyme A + PA(a-21:0/i-14:0); catalysed by 1-acyl-sn-glycerol-3-phosphate acyltransferase alpha (AGPAT1)
4. Water + PA(a-21:0/i-14:0) => DG(a-21:0/i-14:0/0:0) + Phosphate; catalysed by Phosphatidate phosphatase LPIN1 (LPIN1)
5. Isooctadecanoyl-CoA + DG(a-21:0/i-14:0/0:0) => Coenzyme A + TG(a-21:0/i-14:0/i-18:0); catalysed by Diacylglycerol O-acyltransferase 1 (DGAT1)

## Linked pathways
Glycolysis via Dihydroxyacetone phosphate

## References
PMID 18238778, PMID 21873652, PMID 16214399, PMID 8944226, PMID 24549054, PMID 7772607, PMID 14702039, PMID 17974005